1673725.3 (emmamglass/ProbioticsAndWomensHealth), a genome-scale metabolic model of Peptoniphilus lacydonensis: subsystems with one or two reactions
The model file names no subsystems; reactions are grouped by the subsystem or pathway that their identifiers have in BiGG, VMH, KEGG or MetaCyc, so a group may be only a fragment of its pathway.
The model names genes by KEGG entries, such as pfla:Pflav_073950. These are probably homologs, not this organism's own genes.

- Selenide + O-Acetyl-L-serine <-> Selenocysteine + Acetate in the cytosol. O3-Acetyl-L-serine acetate-lyase (adding hydrogen sulfide) (EC 2.5.1.47), encoded by pfla:Pflav_073950 or phar:NCTC13077_01219.
Subsystem: superpathway of seleno-compound metabolism

- Acetoacetate + Butyryl-CoA <-> Acetoacetyl-CoA + Butyrate in the cytosol. Butanoyl-CoA:acetoacetate CoA-transferase (EC 2.8.3.9), encoded by vcp:H9L18_06275 or tfr:BR63_17735.
- L-Lysine + H+ -> Cadaverine + CO2 in the cytosol. Lysine Decarboxylase (EC 4.1.1.18), encoded by phar:NCTC13077_00359.
Subsystem: Lysine degradation

- Glucose-1-phosphate + Amylose <-> Starch + Phosphate in the cytosol. 1,4-alpha-D-Glucan:orthophosphate alpha-D-glucosyltransferase (EC 2.4.1.1), encoded by let:O77CONTIG1_04657.
- beta-D-Glucose 1-phosphate <-> beta-D-Glucose 6-phosphate in the cytosol. beta-D-Glucose 1-phosphate 1,6-phosphomutase (EC 5.4.2.6), encoded by aarg:Aargi30884_05980.
Subsystem: Starch and sucrose metabolism

- Dephospho-CoA + ATP <-> 2'-(5''-triphosphoribosyl)-3'-dephospho-CoA + Adenine in the cytosol. Atp:3'-Dephospho-Coa 5-Triphosphoribosyltransferase (EC 2.4.2.52, 2.7.8.25), encoded by auh:AWM75_07060 or cso:CLS_26930 or phar:NCTC13077_00132.
Subsystem: citrate lyase activation

- 2 GSH + 15(S)-HPETE -> Oxidized glutathione + 15(S)-HETE + H2O in the cytosol. Glutathione: 15-HPETE oxidoreductase (EC 1.11.1.9), encoded by phar:NCTC13077_01054.
- 5(S)-HPETE + 2 GSH -> 5-HETE + H2O + Oxidized glutathione in the cytosol. Glutathione: 5-HPETE oxidoreductase (EC 1.11.1.9), encoded by phar:NCTC13077_01054.
Subsystem: Arachidonic acid metabolism

- L-Glutamine + Glu-tRNA(Gln) + H2O + ATP <-> Gln-tRNA(Gln) + ADP + Phosphate + L-Glutamate + H+ in the cytosol. Glu-Trna(Gln):L-Glutamine Amido-Ligase(Adp-Forming) (EC 6.3.5.7), encoded by phar:NCTC13077_00893 or mae:Maeo_1132 or phar:NCTC13077_00891 or phar:NCTC13077_00892.
- Asn-tRNA(Asn) + ADP + Phosphate + L-Glutamate + 2 H+ <-> Asp-tRNA(Asn) + H2O + ATP + L-Glutamine in the cytosol. Asp-tRNA(Asn):L-glutamine amido-ligase (ADP-forming) (EC 6.3.5.6), encoded by phar:NCTC13077_00893 or phar:NCTC13077_00891 or phar:NCTC13077_00892.
Subsystem: Aminoacyl-tRNA biosynthesis

- Plasmenylethanolamine + H2O <-> Aminoethanol + 2-Acyl-1-(1-alkenyl)-sn-glycero-3-phosphate + H+ in the cytosol. R07385 (EC 3.1.4.4), encoded by jaj:EKL02_12380.
Subsystem: Ether lipid metabolism

- Succinate + Q <-> Fumarate + QH2 in the cytosol. Complex_II (EC 1.3.5.1), encoded by caba:SBC2_75270.
- ATP + Pyruvate + H2CO3 -> ADP + Phosphate + Oxaloacetate + H+ in the cytosol. Pyruvic Carboxylase (EC 6.4.1.1), encoded by rci:RCIX749 or phar:NCTC13077_00235.
Subsystem: Citrate cycle (TCA cycle)

- UDP-N-acetylglucosamine + Undecaprenylphosphate <-> Undecaprenyl diphospho N-acetyl-glucosamine + UMP in the cytosol. Udp-N-Acetyl-D-Glucosamine:Undecaprenyl-Phosphate N-Acetyl-D-Glucosamine Phosphotransferase (EC 2.7.8.33), encoded by phar:NCTC13077_00443.
Subsystem: enterobacterial common antigen biosynthesis

- D-fructose-6-phosphate + Glyceraldehyde3-phosphate <-> D-Xylulose5-phosphate + D-Erythrose4-phosphate in the cytosol. Transketolase, Putative (EC 2.2.1.1), encoded by phar:NCTC13077_00124.
- Glycerone-phosphate + D-Erythrose4-phosphate <-> Sedoheptulose 1,7-bisphosphate in the cytosol. Sedoheptulose 1,7-Bisphosphate D-Glyceraldehyde-3-Phosphate-Lyase (EC 4.1.2.-, 4.1.2.13), encoded by phar:NCTC13077_01373.
Subsystem: Carbon fixation in photosynthetic organisms

- O2 + Hexanoyl-CoA -> (2E)-Hexenoyl-CoA + H2O2 in the cytosol. Acyl-Coa Oxidase (EC 1.3.3.6), encoded by phar:NCTC13077_00221 or fnu:FN1535 or fnu:FN1424 or ctc:CTC_01387.
Subsystem: fatty acid beta-oxidation II (peroxisome)

- Aminofructose 6-phosphate + ribose-5-phosphate <-> Iminoerythrose 4-phosphate + Sedoheptulose7-phosphate in the cytosol. 1-deoxy-1-imino-D-erythrose 4-phosphate synthase (EC 2.2.1.1), encoded by phar:NCTC13077_00124.
Subsystem: Biosynthesis of ansamycins

- (2E)-5-Methylhexa-2,4-dienoyl-CoA + H2O <-> 3-Hydroxy-5-methylhex-4-enoyl-CoA in the cytosol. 3-hydroxy-5-methylhex-4-enoyl-CoA hydro-lyase (EC 4.2.1.-, 4.2.1.17), encoded by pspg:AK823_06965.
Subsystem: Geraniol degradation

- 3-Hydroxybutanoyl-CoA <-> H2O + Crotonyl-CoA in the cytosol. Atech2 (EC 4.2.1.119, 4.2.1.17, 4.2.1.55), encoded by pspg:AK823_06965.
Subsystem: unsaturated, even numbered fatty acid beta-oxidation

- Glucurone + 2 H2O + NAD <-> D-Glucarate + NADH + 3 H+ in the cytosol. D-Glucuronolactone:NAD+ oxidoreductase (EC 1.2.1.3), encoded by faa:HMPREF0389_01027 or phar:NCTC13077_00186.
Subsystem: Ascorbate and aldarate metabolism

- 3-Hydroxybutanoyl-CoA + NADP <-> NADPH + H+ + Acetoacetyl-CoA in the cytosol. (S)-3-Hydroxybutanoyl-CoA:NADP+ oxidoreductase (EC 1.1.1.157, 1.1.1.36), encoded by phar:NCTC13077_00447.
Subsystem: acetyl-CoA fermentation to butanoate II

- 5-Methylthioadenosine + H2O + H+ <-> 5'-Deoxy-5'-methylthioinosine + NH3 in the cytosol. S-Methyl-5'-Thioadenosine Amidohydrolase (EC 3.5.4.31), encoded by phar:NCTC13077_01282.
Subsystem: S-methyl-5'-thioadenosine degradation III

- UDP-2,3-bis(3-hydroxytetradecanoyl)glucosamine + Lipid X <-> Lipid A disaccharide + UDP in the cytosol. Udp-2,3-Bis(3-Hydroxytetradecanoyl)Glucosamine:2,3-Bis-(3-Hydroxytetradecanoyl)-Alpha-D-Glucosaminyl-1-Phosphate 2,3-Bis(3-Hydroxytetradecanoyl)-Glucosaminyltransferase (EC 2.4.1.182), encoded by bacc:BRDCF_p905.
- kdo2-lipid a + ACP <-> Lauroyl-KDO2-lipid IV(A) + Myristoyl-ACP in the cytosol. Endotoxin Synthesis (myristoyl transferase) (EC 2.3.1.-), encoded by btrh:F543_17070.
Subsystem: Lipopolysaccharide biosynthesis

- L-3-Cyanoalanine + L-Glutamate <-> gamma-Glutamyl-beta-cyanoalanine + H2O in the cytosol. (5-Glutamyl)-peptide:amino-acid 5-glutamyltransferase (EC 2.3.2.2), encoded by phar:NCTC13077_00292.
Subsystem: Cyanoamino acid metabolism

- 3-Oxostearoyl-CoA + NADPH + H+ <-> 3-Hydroxystearoyl-CoA + NADP in the cytosol. rxn07573 (EC 1.1.1.-), encoded by phar:NCTC13077_01551 or dwd:DSCW_59060.
Subsystem: Biosynthesis of unsaturated fatty acids

- Sulfatide + H2O <-> Cerebroside + Sulfate + H+ in the cytosol. Sulfatide sulfohydrolase (EC 3.1.6.1, 3.1.6.8), encoded by vir:X953_15095.
Subsystem: Sphingolipid metabolism

- Estrone 3-sulfate + H2O -> Estrone + Sulfate + H+ in the cytosol. Estrone 3-sulfate sulfohydrolase (EC 3.1.6.1, 3.1.6.2), encoded by vir:X953_15095.
Subsystem: Steroid hormone biosynthesis

- Molybdate + 5'-O-{[({[(5aR,8R,9aR)-2-amino-4-oxo-6-sulfanyl-7-sulfido-3,5,5a,8,9a,10-hexahydro-4H-pyrano[3,2-g]pteridin-8-yl]methoxy}phosphinato)oxy]phosphinato}adenosine + H+ <-> Mo-molybdopterin + H2O + AMP in the cytosol. Adenylyl-Molybdopterin:Molybdate Molybdate Transferase (Amp-Forming) (EC 2.10.1.1), encoded by iva:Isova_2221 or aai:AARI_04680.
Subsystem: molybdenum cofactor biosynthesis

- Glycerone + Phosphoenolpyruvate -> Pyruvate + Glycerone-phosphate in the cytosol. Phosphoenolpyruvate:glycerone phosphotransferase (EC 2.7.1.121), encoded by amyc:CU254_31160.
Subsystem: glycerol degradation V

- 5-Hydroxyferuloyl-CoA + S-Adenosyl-L-methionine <-> Sinapoyl-CoA + S-Adenosyl-homocysteine + H+ in the cytosol. S-Adenosyl-L-Methionine:Caffeoyl-Coa 3-O-Methyltransferase (EC 2.1.1.104), encoded by bce:BC4378.
Subsystem: Phenylpropanoid biosynthesis

- FMNH2 + NAD <-> NADH + FMN + H+ in the cytosol. FMNH2:NAD+ oxidoreductase (EC 1.5.1.-, 1.5.1.29, 1.5.1.39), encoded by nin:NADRNF5_1431 or fpa:FPR_06350 or lhf:JCM16775_0682.
- NADPH + FMN + H+ <-> NADP + FMNH2 in the cytosol. FMN reductase (EC 1.5.1.-, 1.5.1.29, 1.5.1.38), encoded by nin:NADRNF5_1431 or fpa:FPR_06350 or lhf:JCM16775_0682.
Subsystem: Butirosin and neomycin biosynthesis

- 2-Hydroxy-5-methyl-cis,cis-muconic semialdehyde + H2O -> 2-Hydroxy-cis-hex-2,4-dienoate + Formate + H+ in the cytosol. 2-Hydroxy-5-methyl-cis,cis-muconic-semialdehyde formylhydrolase (EC 3.7.1.9), encoded by fla:SY85_23985.
Subsystem: Xylene degradation

- ATP + CoA + Propionate -> PPi + AMP + H+ + Propionyl-CoA in the cytosol. Propionate--Coa Ligase (EC 6.2.1.1, 6.2.1.17), encoded by mhd:Marky_1817.
Subsystem: beta-alanine biosynthesis II

- Allysine + NAD(P)+ + H2O <-> NADH-P-OR-NOP + 2 H+ + L-2-Aminoadipate in the cytosol. L-Alpha-Aminoadipate Delta-Semialdehyde:Nad+ Oxidoreductase (EC 1.2.1.31), no gene assigned.
Subsystem: L-lysine degradation XI (mammalian)

- H+ + 3-Methyl-2-oxobutanoate -> 2-methylpropionaldehyde + CO2 in the cytosol. RXN-7643 (EC 4.1.1.1, 4.1.1.72), no gene assigned.
Subsystem: L-valine degradation II

- Oxalate + 2 Oxidized-ferredoxins <-> 2 Reduced-ferredoxins + 2 CO2 in the cytosol. rxn45616_c (EC 1.2.7.10), no gene assigned.
Subsystem: oxalate degradation I

- 3 H+ + H2S + L-Aspartate4-semialdehyde + 2 Reduced-ferredoxins <-> H2O + Homocysteine + 2 Oxidized-ferredoxins in the cytosol. rxn41427_c (EC 2.8.1.m), no gene assigned.
Subsystem: L-methionine biosynthesis IV (archaea)

- L-Threonine <-> H2O + 2-Aminobut-2-enoate in the cytosol. rxn45899_c, no gene assigned.
Subsystem: superpathway of branched chain amino acid biosynthesis

- H2O + NAD + L-Lysine <-> Allysine + NADH + NH3 + H+ in the cytosol. L-Lysine:NAD+ 6-oxidoreductase (deaminating) (EC 1.4.1.18), no gene assigned.
Subsystem: Tropane, piperidine and pyridine alkaloid biosynthesis

- H2O + Geranyldiphosphate <-> Fenchyl alcohol + PPi + H+ in the cytosol. Geranyl-Diphosphate Diphosphate-Lyase [Cyclizing, (-)-Endo-Fenchol-Forming] (EC 4.2.3.10), no gene assigned.
Subsystem: Monoterpenoid biosynthesis

- 4 H+ + Nitrite + 3 NADH-P-OR-NOP <-> 2 H2O + NH3 + 3 NAD(P)+ in the cytosol. Nitrite reductase (NAD(P)H) (EC 1.7.1.4), no gene assigned.
Subsystem: nitrate reduction V (assimilatory)

- 6 Reduced-flavodoxins + H2O + ATP + 7 H+ + N2 <-> 6 Oxidized-flavodoxins + ADP + Phosphate + 2 NH3 in the cytosol. Reduced Flavodoxin:Dinitrogen Oxidoreductase (Atp-Hydrolysing) (EC 1.19.6.1), no gene assigned.
Subsystem: nitrogen fixation II (flavodoxin)

- p-Aminophenol + H2O + H+ <-> Quinol + NH3 in the cytosol. benzene-1,4-diol synthase (EC 3.5.4.-), no gene assigned.
Subsystem: 4-aminophenol degradation

- Glycerol-3-phosphate + strcoa <-> CoA + 1-octadecanoyl-sn-glycerol 3-phosphate in the cytosol. Acyl-Coa:Sn-Glycerol-3-Phosphate 1-O-Acyltransferase (EC 2.3.1.15), no gene assigned.
Subsystem: superpathway of phospholipid biosynthesis I (bacteria)

- Pyruvate + L-Aspartate4-semialdehyde -> Dihydrodipicolinate + 2 H2O + H+ in the cytosol. L-Aspartate-4-Semialdehyde Hydro-Lyase (Adding Pyruvate And Cyclizing) (EC 4.2.1.52), no gene assigned.
Subsystem: L-lysine biosynthesis I

- 2 p-hydroxyphenylpyruvate + O2 -> 2 4-Hydroxyphenylacetate + 2 CO2 in the cytosol. 4-Hydroxyphenylpyruvate:oxygen oxidoreductase (decarboxylating) (EC 1.2.3.13), no gene assigned.
Subsystem: Tyrosine metabolism

- Nitrite [extracellular] + Nitrate [extracellular] <-> Nitrite [cytosol] + Nitrate [cytosol]. Trans-Rxn0-239.Cp, no gene assigned.
Subsystem: nitrate reduction I (denitrification)

- 2 NO <-> O2 + N2 in the cytosol. R09996, no gene assigned.
Subsystem: nitrite-dependent anaerobic methane oxidation

- Undecaprenyl diphospho N-acetyl-glucosamine + UDP-N-acetyl-D-mannosamine <-> N-Acetyl-beta-D-mannosaminyl-1,4-N-acetyl-D- glucosaminyldiphosphoundecaprenol + UDP in the cytosol. Udp-N-Acetyl-D-Mannosamine:N-Acetyl-Beta-D-Glucosaminyldiphosphoundecaprenol Beta-1,4-N-Acetylmannosaminyltransferase (EC 2.4.1.187), no gene assigned.
Subsystem: poly(ribitol phosphate) wall teichoic acid biosynthesis I (B. subtilis)

- NAD + CoA + 4MOP <-> Isovaleryl-CoA + NADH + CO2 in the cytosol. 4-Methyl-2-Oxopentanoate:Nad+ Oxidoreductase (Coa-Mehtylpropanoylating) (EC 1.2.1.25), no gene assigned.
Subsystem: L-leucine degradation I

- H2O + 4-Hydroxyphenylacetate <-> Acetate + Quinol in the cytosol. 4-Hydroxyphenylacetate Hydrolase (EC 3.1.1.-, 3.1.1.2), no gene assigned.
Subsystem: Bisphenol degradation

- Pyruvate + H+ + 2-Oxobutyrate <-> CO2 + 2-Aceto-2-hydroxybutanoate in the cytosol. Pyruvate:2-Oxobutanoate Acetaldehydetransferase (Decarboxylating) (EC 2.2.1.6), no gene assigned.
Subsystem: Valine, leucine and isoleucine biosynthesis

- CoA + Octanoyl-ACP <-> Octanoyl-CoA + ACP in the cytosol. octanoyl-ACP:CoA transferase, no gene assigned.
Subsystem: lipoate biosynthesis and incorporation (yeast)

- Isopentenyldiphosphate + Farnesyldiphosphate -> trans,trans,cis-Geranylgeranyl diphosphate + PPi + H+ in the cytosol. Farnesyl Diphosphate:Isopentenyl Diphosphate Farnesyl Cistransferase (EC 2.5.1.-), no gene assigned.
Subsystem: rubber biosynthesis

- Geranyldiphosphate -> PPi + H+ + (-)-beta-Phellandrene in the cytosol. (-)-Beta-Phellandrene Synthase (EC 4.2.3.52), no gene assigned.
Subsystem: oleoresin monoterpene volatiles biosynthesis

- 2 Fe2+ [extracellular] <-> 2 Fe2+ [cytosol]. RXN-9458.ce, no gene assigned.
Subsystem: iron reduction and absorption

- H+ + 6 Glycolate -> 4 H2O + 2 CO2 + Acetate + 2 Succinate in the cytosol. RXN-1744, no gene assigned.
Subsystem: glycolate degradation II